PHAs Metabolism in an organism or community that the file does not name
Subsystem of SRR9205558.asm1 (Gibbons-Lab/2021_microbiome_course_data), a genome-scale metabolic model of an organism or community that the file does not name. It holds 95 reactions and 3 genes.
The model file names no subsystems; reactions are grouped by the subsystem or pathway that their identifiers have in BiGG, VMH, KEGG or MetaCyc, so a group may be only a fragment of its pathway.

1. 3 Hydroxyacyl ACPCoA Transacylase (3HAACOAT80)
   (R)-3-Hydroxyoctanoyl-[acyl-carrier protein] + CoA ⇌ Acyl carrier protein + (R)-Hydroxyoctanoyl-CoA  (cytosol)
   MetaNetX MNXR94875

2. 3 hydroxyacyl Coa dehydratase   3R  3 hydroxyoctanoyl CoA (RECOAH3)
   (R)-Hydroxyoctanoyl-CoA ⇌ H2O + Trans-Oct-2-enoyl-CoA  (cytosol)
   Genes: k141_48_46

3. R hydroxy acyl CoA thioesterase  C80 (RHACOAE80)
   (R)-Hydroxyoctanoyl-CoA + H2O → 3 hydroxyoctanoic acid + CoA + H+  (cytosol)

4. R 3 Hydroxyacid Acyl CoA Synthetase  C80 (ACSPHAC80)
   3 hydroxyoctanoic acid + ATP + CoA → (R)-Hydroxyoctanoyl-CoA + AMP + Diphosphate  (cytosol)
   Genes: k141_27_58

5. 3R  3 Hydroxyacyl CoANADP oxidoreductase (RHACOAR80), EC 1.1.1.36
   3-Oxooctanoyl-CoA + H+ + NADPH ⇌ (R)-Hydroxyoctanoyl-CoA + NADP+  (cytosol)
   Genes: k141_115_198
   MetaNetX MNXR104024

6. R 3 Hydroxyacid Acyl CoA Synthetase  C40 (ACSPHAC40)
   ATP + (R)-3-Hydroxybutanoate + CoA → (R)-3-Hydroxybutyryl-CoA + AMP + Diphosphate  (cytosol)
   Genes: k141_27_58

7. 3R  3 Hydroxyacyl CoANADP oxidoreductase (RHACOAR100), EC 1.1.1.36
   3-Oxodecanoyl-CoA + H+ + NADPH ⇌ (R)-Hydroxydecanoyl-CoA + NADP+  (cytosol)
   Genes: k141_115_198
   MetaNetX MNXR104020

8. 3 hydroxyacyl Coa dehydratase   3R  3 hydroxydecanoyl CoA (RECOAH4)
   (R)-Hydroxydecanoyl-CoA ⇌ Trans-Dec-2-enoyl-CoA + H2O  (cytosol)
   Genes: k141_48_46

9. R hydroxy acyl CoA thioesterase  C100 (RHACOAE100)
   (R)-Hydroxydecanoyl-CoA + H2O → 3 hydroxydecanoic acid + CoA + H+  (cytosol)

10. R 3 Hydroxyacid Acyl CoA Synthetase  C100 (ACSPHAC100)
   3 hydroxydecanoic acid + ATP + CoA → (R)-Hydroxydecanoyl-CoA + AMP + Diphosphate  (cytosol)
   Genes: k141_27_58

11. 3R  3 Hydroxyacyl CoANADP oxidoreductase (RHACOAR101)
   3 oxo 4Z decenoyl CoA + H+ + NADPH ⇌ 3 Hydroxy 4Z decenoyl CoA + NADP+  (cytosol)
   Genes: k141_115_198

12. 3 hydroxyacyl Coa dehydratase   R  3 hydroxy  4Z  decenyl CoA (RECOAH26)
   3 Hydroxy 4Z decenoyl CoA ⇌ 2 trans 4 cis decadienoyl CoA + H2O  (cytosol)
   Genes: k141_48_46

13. R hydroxy phenyl acyl CoA thioesterase  C101 (RHACOAEP101)
   3 Hydroxy 4Z decenoyl CoA + H2O → 3 Hydroxy 4Z decenic acid + CoA + H+  (cytosol)

14. R 3 Hydroxyacid Acyl CoA Synthetase  C101 (ACSPHAC101)
   3 Hydroxy 4Z decenic acid + ATP + CoA → 3 Hydroxy 4Z decenoyl CoA + AMP + Diphosphate  (cytosol)
   Genes: k141_27_58

15. R  Hydroxyacyl CoANADP oxidoreductase (RHACOAR120)
   3-Oxododecanoyl-CoA + H+ + NADPH ⇌ (R)-3-Hydroxydodecanoyl-CoA + NADP+  (cytosol)
   Genes: k141_115_198
   Rhea 45848, 45849; MetaNetX MNXR104021

16. 3 hydroxyacyl Coa dehydratase   3R  3 hydroxydodecanoyl CoA (RECOAH5)
   (R)-3-Hydroxydodecanoyl-CoA ⇌ Trans-Dodec-2-enoyl-CoA + H2O  (cytosol)
   Genes: k141_48_46

17. R hydroxy acyl CoA thioesterase  C120 (RHACOAE120)
   (R)-3-Hydroxydodecanoyl-CoA + H2O → 3 Hydroxydodecanoic acid + CoA + H+  (cytosol)

18. R 3 Hydroxyacid Acyl CoA Synthetase  C120 (ACSPHAC120)
   3 Hydroxydodecanoic acid + ATP + CoA → (R)-3-Hydroxydodecanoyl-CoA + AMP + Diphosphate  (cytosol)
   Genes: k141_27_58

19. R  Hydroxyacyl CoANADP oxidoreductase (RHACOAR121d5)
   3 oxo 5Z dodedecenyl CoA + H+ + NADPH ⇌ (R)-Hydroxydodecanoyl-5-en-CoA + NADP+  (cytosol)
   Genes: k141_115_198

20. 3 hydroxyacyl Coa dehydratase   3R  3 hydroxy  5Z  dodedecenyl CoA (RECOAH22)
   (R)-Hydroxydodecanoyl-5-en-CoA ⇌ Trans cis dodedeca 2 5 dienoyl CoA + H2O  (cytosol)
   Genes: k141_48_46

21. R hydroxy acyl CoA thioesterase  C121 (RHACOAE121)
   (R)-Hydroxydodecanoyl-5-en-CoA + H2O → 3 Hydroxydodecanoic 5 en acid + CoA + H+  (cytosol)

22. R 3 Hydroxyacid Acyl CoA Synthetase  C121 (ACSPHAC121)
   3 Hydroxydodecanoic 5 en acid + ATP + CoA → (R)-Hydroxydodecanoyl-5-en-CoA + AMP + Diphosphate  (cytosol)
   Genes: k141_27_58

23. R  Hydroxyacyl CoANADP oxidoreductase (RHACOAR121d6)
   3 oxo 6Z dodedecenyl CoA + H+ + NADPH ⇌ 3 hydroxy 6Z dodedecenyl CoA + NADP+  (cytosol)
   Genes: k141_115_198

24. 3 hydroxyacyl Coa dehydratase   R  3 hydroxy  6Z  dodedecenyl CoA (RECOAH25)
   3 hydroxy 6Z dodedecenyl CoA ⇌ Trans cis dodedec 2 6 dienoyl CoA + H2O  (cytosol)
   Genes: k141_48_46

25. R hydroxy acyl CoA thioesterase  C121d6 (RHACOAE121d6)
   3 hydroxy 6Z dodedecenyl CoA + H2O → 3 Hydroxydodecanoic 6 en acid + CoA + H+  (cytosol)

26. R 3 Hydroxyacid Acyl CoA Synthetase  C121d6 (ACSPHAC121d6)
   3 Hydroxydodecanoic 6 en acid + ATP + CoA → 3 hydroxy 6Z dodedecenyl CoA + AMP + Diphosphate  (cytosol)
   Genes: k141_27_58

27. 3R  3 Hydroxyacyl CoANADP oxidoreductase (RHACOAR140), EC 1.1.1.36
   3-Oxotetradecanoyl-CoA + H+ + NADPH ⇌ (R)-3-hydroxytetradecanoyl-coa + NADP+  (cytosol)
   Genes: k141_115_198
   MetaNetX MNXR104022

28. 3 hydroxyacyl Coa dehydratase   3R  3 hydroxytetradecanoyl CoA (RECOAH6)
   (R)-3-hydroxytetradecanoyl-coa ⇌ H2O + Trans-Tetradec-2-enoyl-CoA  (cytosol)
   Genes: k141_48_46

29. R hydroxy acyl CoA thioesterase  C140 (RHACOAE140)
   (R)-3-hydroxytetradecanoyl-coa + H2O → 3 Hydroxytetradecanoic acid + CoA + H+  (cytosol)

30. R 3 Hydroxyacid Acyl CoA Synthetase  C140 (ACSPHAC140)
   3 Hydroxytetradecanoic acid + ATP + CoA → (R)-3-hydroxytetradecanoyl-coa + AMP + Diphosphate  (cytosol)
   Genes: k141_27_58

31. R  Hydroxyacyl CoANADP oxidoreductase (RHACOAR141d5)
   3 oxo 5Z tetradecenyl CoA + H+ + NADPH ⇌ 3 hydroxy 5Z tetradecenyl CoA + NADP+  (cytosol)
   Genes: k141_115_198

32. 3 hydroxyacyl Coa dehydratase   3R  3 hydroxy  5Z  tetradecenyl CoA (RECOAH23)
   3 hydroxy 5Z tetradecenyl CoA ⇌ H2O + Trans cis tetradeca 2 5 dienoyl CoA  (cytosol)
   Genes: k141_48_46

33. R hydroxy acyl CoA thioesterase  C141 (RHACOAE141d5)
   3 hydroxy 5Z tetradecenyl CoA + H2O → 3 hydroxy 5Z tetradecenic acid + CoA + H+  (cytosol)

34. R 3 Hydroxyacid Acyl CoA Synthetase  C141 (ACSPHAC141d5)
   3 hydroxy 5Z tetradecenic acid + ATP + CoA → 3 hydroxy 5Z tetradecenyl CoA + AMP + Diphosphate  (cytosol)
   Genes: k141_27_58

35. R  Hydroxyacyl CoANADP oxidoreductase (RHACOAR141d7)
   3 oxo 7Z tetradecenyl CoA + H+ + NADPH ⇌ (R)-3-hydroxy-cis-myristol-7-eoyl-CoA + NADP+  (cytosol)
   Genes: k141_115_198

36. 3 hydroxyacyl Coa dehydratase   3R  3 hydroxy  7Z  tetradecenyl CoA (RECOAH21)
   (R)-3-hydroxy-cis-myristol-7-eoyl-CoA ⇌ H2O + Trans cis tetradeca 2 7 dienoyl CoA  (cytosol)
   Genes: k141_48_46

37. R hydroxy acyl CoA thioesterase  C141 (RHACOAE141)
   (R)-3-hydroxy-cis-myristol-7-eoyl-CoA + H2O → 3 hydroxy cis myristol 7 en + CoA + H+  (cytosol)

38. R 3 Hydroxyacid Acyl CoA Synthetase  C141 (ACSPHAC141)
   3 hydroxy cis myristol 7 en + ATP + CoA → (R)-3-hydroxy-cis-myristol-7-eoyl-CoA + AMP + Diphosphate  (cytosol)
   Genes: k141_27_58

39. R  Hydroxyacyl CoANADP oxidoreductase (RHACOAR142)
   3 oxo 5Z 8Z tetradec dienyl CoA + H+ + NADPH ⇌ 3 hydroxy 5Z 8Z tetradecedienyl CoA + NADP+  (cytosol)
   Genes: k141_115_198

40. 3 hydroxyacyl Coa dehydratase   3R  3 hydroxy 5Z 8Z  tetradecedienyl CoA (RECOAH24)
   3 hydroxy 5Z 8Z tetradecedienyl CoA ⇌ H2O + Trans cis cis tetradec 2 5 8 trienoyl CoA  (cytosol)
   Genes: k141_48_46

41. R hydroxy acyl CoA thioesterase  C142 (RHACOAE142)
   3 hydroxy 5Z 8Z tetradecedienyl CoA + H2O → 3 hydroxy 5Z 8Z tetradecedienic acid + CoA + H+  (cytosol)

42. R 3 Hydroxyacid Acyl CoA Synthetase  C142 (ACSPHAC142)
   3 hydroxy 5Z 8Z tetradecedienic acid + ATP + CoA → 3 hydroxy 5Z 8Z tetradecedienyl CoA + AMP + Diphosphate  (cytosol)
   Genes: k141_27_58

43. 3R  3 Hydroxyacyl CoANADP oxidoreductase (RHACOAR60), EC 1.1.1.36
   3-Oxohexanoyl-CoA + H+ + NADPH ⇌ (R)-Hydroxyhexanoyl-CoA + NADP+  (cytosol)
   Genes: k141_115_198
   MetaNetX MNXR104023

44. 3 hydroxyacyl Coa dehydratase   3R  3 hydroxyhexanoyl CoA (RECOAH2)
   (R)-Hydroxyhexanoyl-CoA ⇌ H2O + Trans-Hex-2-enoyl-CoA  (cytosol)
   Genes: k141_48_46

45. R hydroxy acyl CoA thioesterase  C60 (RHACOAE60)
   (R)-Hydroxyhexanoyl-CoA + H2O → 3 hydroxyhexanoic acid + CoA + H+  (cytosol)

46. R 3 Hydroxyacid Acyl CoA Synthetase  C60 (ACSPHAC60)
   3 hydroxyhexanoic acid + ATP + CoA → (R)-Hydroxyhexanoyl-CoA + AMP + Diphosphate  (cytosol)
   Genes: k141_27_58

47. 3R  3 Hydroxyacyl CoANADP oxidoreductase (RHACOAR70)
   3 oxoheptanoyl CoA + H+ + NADPH ⇌ 3 Hydroxyheptanoyl CoA + NADP+  (cytosol)
   Genes: k141_115_198

48. 3 hydroxyacyl Coa dehydratase   3R  3 hydroxyheptanoyl CoA (RECOAH9)
   3 Hydroxyheptanoyl CoA ⇌ H2O + Hep 2 enoyl CoA  (cytosol)
   Genes: k141_48_46

49. R hydroxy acyl CoA thioesterase  C70 (RHACOAE70)
   3 Hydroxyheptanoyl CoA + H2O → 3 hydroxyheptanoic acid + CoA + H+  (cytosol)

50. R 3 Hydroxyacid Acyl CoA Synthetase  C70 (ACSPHAC70)
   3 hydroxyheptanoic acid + ATP + CoA → 3 Hydroxyheptanoyl CoA + AMP + Diphosphate  (cytosol)
   Genes: k141_27_58

51. 3R  3 Hydroxyacyl CoANADP oxidoreductase (RHACOAR90)
   3 Oxononanoyl CoA + H+ + NADPH ⇌ 3 Hydroxynonanoyl CoA + NADP+  (cytosol)
   Genes: k141_115_198

52. 3 hydroxyacyl Coa dehydratase   3R  3 hydroxynonanoyl CoA (RECOAH10)
   3 Hydroxynonanoyl CoA ⇌ H2O + Nona 2 enoyl CoA  (cytosol)
   Genes: k141_48_46

53. R hydroxy acyl CoA thioesterase  C90 (RHACOAE90)
   3 Hydroxynonanoyl CoA + H2O → 3 hydroxynonanoic acid + CoA + H+  (cytosol)

54. R 3 Hydroxyacid Acyl CoA Synthetase  C90 (ACSPHAC90)
   3 hydroxynonanoic acid + ATP + CoA → 3 Hydroxynonanoyl CoA + AMP + Diphosphate  (cytosol)
   Genes: k141_27_58

55. R  Hydroxyacyl CoANADP oxidoreductase (RHACOARP100)
   3 Oxophenyldecanoyl CoA + H+ + NADPH ⇌ 3 Hydroxyphenyldecanoyl CoA + NADP+  (cytosol)
   Genes: k141_115_198

56. 3 hydroxyacyl Coa dehydratase   3R  3 hydroxyphenyldecanoyl CoA (RECOAH11)
   3 Hydroxyphenyldecanoyl CoA ⇌ H2O + Phenyl deca 2 enoyl CoA  (cytosol)
   Genes: k141_48_46

57. R hydroxy phenyl acyl CoA thioesterase  Phenyl C100 (RHACOAEP100)
   3 Hydroxyphenyldecanoyl CoA + H2O → 3 Hydroxy 10 phenyldecanoic acid + CoA + H+  (cytosol)

58. R 3 Hydroxyacid Acyl CoA Synthetase  Phenyl C100 (ACSPHACP100)
   3 Hydroxy 10 phenyldecanoic acid + ATP + CoA → 3 Hydroxyphenyldecanoyl CoA + AMP + Diphosphate  (cytosol)
   Genes: k141_27_58

59. R  Hydroxyacyl CoANADP oxidoreductase (RHACOARP40)
   3 Oxophenylbutanoyl CoA + H+ + NADPH ⇌ 3 Hydroxyphenylbutanoyl CoA + NADP+  (cytosol)
   Genes: k141_115_198

60. 3 hydroxyacyl Coa dehydratase   3R  3 hydroxyphenylbutanoyl CoA (RECOAH17)
   3 Hydroxyphenylbutanoyl CoA ⇌ H2O + 4 Phenyl but 2 enoyl CoA  (cytosol)
   Genes: k141_48_46

61. R hydroxy phenyl acyl CoA thioesterase  Phenyl C40 (RHACOAEP40)
   3 Hydroxyphenylbutanoyl CoA + H2O → 3 Hydroxyphenylbutanoic acid + CoA + H+  (cytosol)

62. R 3 Hydroxyacid Acyl CoA Synthetase  Phenyl C40 (ACSPHACP40)
   3 Hydroxyphenylbutanoic acid + ATP + CoA → 3 Hydroxyphenylbutanoyl CoA + AMP + Diphosphate  (cytosol)
   Genes: k141_27_58

63. R  Hydroxyacyl CoANADP oxidoreductase (RHACOARP50)
   3 Oxophenylpentanoyl CoA + H+ + NADPH ⇌ 3 Hydroxyphenylpentanoyl CoA + NADP+  (cytosol)
   Genes: k141_115_198

64. 3 hydroxyacyl Coa dehydratase   3R  3 hydroxyphenylpentanoyl CoA (RECOAH16)
   3 Hydroxyphenylpentanoyl CoA ⇌ H2O + Phenyl pent 2 enoyl CoA  (cytosol)
   Genes: k141_48_46

65. R hydroxy phenyl acyl CoA thioesterase  Phenyl C50 (RHACOAEP50)
   3 Hydroxyphenylpentanoyl CoA + H2O → 3 Hydroxy 5 phenylpentanoic acic + CoA + H+  (cytosol)

66. R 3 Hydroxyacid Acyl CoA Synthetase  Phenyl C50 (ACSPHACP50)
   3 Hydroxy 5 phenylpentanoic acic + ATP + CoA → 3 Hydroxyphenylpentanoyl CoA + AMP + Diphosphate  (cytosol)
   Genes: k141_27_58

67. R  Hydroxyacyl CoANADP oxidoreductase (RHACOARP60)
   3 Oxophenylhexanoyl CoA + H+ + NADPH ⇌ 3 Hydroxyphenylhexanoyl CoA + NADP+  (cytosol)
   Genes: k141_115_198

68. 3 hydroxyacyl Coa dehydratase   3R  3 hydroxyphenylhexanoyl CoA (RECOAH15)
   3 Hydroxyphenylhexanoyl CoA ⇌ H2O + Phenyl hexa 2 enoyl CoA  (cytosol)
   Genes: k141_48_46

69. R hydroxy phenyl acyl CoA thioesterase  Phenyl C60 (RHACOAEP60)
   3 Hydroxyphenylhexanoyl CoA + H2O → 3 Hydroxy 6 phenylhexanoic acid + CoA + H+  (cytosol)

70. R 3 Hydroxyacid Acyl CoA Synthetase  Phenyl C60 (ACSPHACP60)
   3 Hydroxy 6 phenylhexanoic acid + ATP + CoA → 3 Hydroxyphenylhexanoyl CoA + AMP + Diphosphate  (cytosol)
   Genes: k141_27_58

71. R  Hydroxyacyl CoANADP oxidoreductase (RHACOARP70)
   3 Oxophenylheptanoyl CoA + H+ + NADPH ⇌ 3 Hydroxyphenylheptanoyl CoA + NADP+  (cytosol)
   Genes: k141_115_198

72. 3 hydroxyacyl Coa dehydratase   3R  3 hydroxyphenylheptanoyl CoA (RECOAH14)
   3 Hydroxyphenylheptanoyl CoA ⇌ H2O + Phenyl hepta 2 enoyl CoA  (cytosol)
   Genes: k141_48_46

73. R hydroxy phenyl acyl CoA thioesterase  Phenyl C70 (RHACOAEP70)
   3 Hydroxyphenylheptanoyl CoA + H2O → 3 Hydroxy 7 phenylheptanoic acid + CoA + H+  (cytosol)

74. R 3 Hydroxyacid Acyl CoA Synthetase  Phenyl C70 (ACSPHACP70)
   3 Hydroxy 7 phenylheptanoic acid + ATP + CoA → 3 Hydroxyphenylheptanoyl CoA + AMP + Diphosphate  (cytosol)
   Genes: k141_27_58

75. R  Hydroxyacyl CoANADP oxidoreductase (RHACOARP80)
   3 Oxophenyloctanoyl CoA + H+ + NADPH ⇌ 3 Hydroxyphenyloctanoyl CoA + NADP+  (cytosol)
   Genes: k141_115_198

76. 3 hydroxyacyl Coa dehydratase   3R  3 hydroxyphenyloctanoyl CoA (RECOAH13)
   3 Hydroxyphenyloctanoyl CoA ⇌ H2O + Phenyl octa 2 enoyl CoA  (cytosol)
   Genes: k141_48_46

77. R hydroxy phenyl acyl CoA thioesterase  Phenyl C80 (RHACOAEP80)
   3 Hydroxyphenyloctanoyl CoA + H2O → 3 Hydroxy 8 phenyloctanoic acid + CoA + H+  (cytosol)

78. R 3 Hydroxyacid Acyl CoA Synthetase  Phenyl C80 (ACSPHACP80)
   3 Hydroxy 8 phenyloctanoic acid + ATP + CoA → 3 Hydroxyphenyloctanoyl CoA + AMP + Diphosphate  (cytosol)
   Genes: k141_27_58

79. R  Hydroxyacyl CoANADP oxidoreductase (RHACOARP90)
   3 Oxophenylnonanoyl CoA + H+ + NADPH ⇌ 3 Hydroxyphenylnonanoyl CoA + NADP+  (cytosol)
   Genes: k141_115_198

80. 3 hydroxyacyl Coa dehydratase   3R  3 hydroxyphenylnonanoyl CoA (RECOAH12)
   3 Hydroxyphenylnonanoyl CoA ⇌ H2O + Phenyl nona 2 enoyl CoA  (cytosol)
   Genes: k141_48_46

81. R hydroxy phenyl acyl CoA thioesterase  Phenyl C90 (RHACOAEP90)
   3 Hydroxyphenylnonanoyl CoA + H2O → 3 Hydroxy 9 phenylnonanoic acid + CoA + H+  (cytosol)

82. R 3 Hydroxyacid Acyl CoA Synthetase  Phenyl C90 (ACSPHACP90)
   3 Hydroxy 9 phenylnonanoic acid + ATP + CoA → 3 Hydroxyphenylnonanoyl CoA + AMP + Diphosphate  (cytosol)
   Genes: k141_27_58

83. R  Hydroxyacyl CoANADP oxidoreductase (RHACOART60)
   3 Oxo 6 acetylthiohexanoyl CoA + H+ + NADPH ⇌ 3 Hydroxy 6 acetylthiohexanoyl CoA + NADP+  (cytosol)
   Genes: k141_115_198

84. 3 hydroxyacyl Coa dehydratase   3R  3 hydroxy 6 acetylthiohexanoyl CoA (RECOAH19)
   3 Hydroxy 6 acetylthiohexanoyl CoA ⇌ 6 acetylthiohex 2 enoyl CoA + H2O  (cytosol)
   Genes: k141_48_46

85. R hydroxy acetylthio acyl CoA thioesterase  Acetylthio C60 (RHACOAET60)
   3 Hydroxy 6 acetylthiohexanoyl CoA + H2O → 3 Hydroxy 6acetylthiohexanoic acid + CoA + H+  (cytosol)

86. R 3 Hydroxyacid Acyl CoA Synthetase  Acetylthio C60 (ACSPHACT60)
   3 Hydroxy 6acetylthiohexanoic acid + ATP + CoA → 3 Hydroxy 6 acetylthiohexanoyl CoA + AMP + Diphosphate  (cytosol)
   Genes: k141_27_58

87. R 3 Hydroxyacid Acyl CoA Synthetase  C160 (ACSPHAC160)
   3 Hydroxyhexadecanoic acid + ATP + CoA → 3 Hydroxyhexadecanoyl CoA + AMP + Diphosphate  (cytosol)
   Genes: k141_27_58

88. 3 hydroxyacyl Coa dehydratase   3R  3 hydroxyhexadecanoyl CoA (RECOAH7)
   3 Hydroxyhexadecanoyl CoA ⇌ H2O + Trans-Hexadec-2-enoyl-CoA  (cytosol)
   Genes: k141_48_46

89. R hydroxy acyl CoA thioesterase  C160 (RHACOAE160)
   3 Hydroxyhexadecanoyl CoA + H2O → 3 Hydroxyhexadecanoic acid + CoA + H+  (cytosol)

90. R 3 Hydroxyacid Acyl CoA Synthetase  C50 (ACSPHAC50)
   3 Hydroxypentanoic acid + ATP + CoA → 3 Hydroxpypentoyl CoA + AMP + Diphosphate  (cytosol)
   Genes: k141_27_58

91. 3 hydroxyacyl Coa dehydratase   3R  3 hydroxypentanoyl CoA (RECOAH8)
   3 Hydroxpypentoyl CoA ⇌ H2O + Pent-2-enoyl-CoA  (cytosol)
   Genes: k141_48_46

92. R hydroxy acyl CoA thioesterase  C50 (RHACOAE50)
   3 Hydroxpypentoyl CoA + H2O → 3 Hydroxypentanoic acid + CoA + H+  (cytosol)

93. R 3 Hydroxyacid Acyl CoA Synthetase  Acetylthio C40 (ACSPHACT40)
   3 Hydroxy 4 acetylthiobutanoic acid + ATP + CoA → 3 Hydroxy 4 acetylthiobutanyl CoA + AMP + Diphosphate  (cytosol)
   Genes: k141_27_58

94. 3 hydroxyacyl Coa dehydratase   3R  3 hydroxy 4 acetylthiobutanoyl CoA (RECOAH20)
   3 Hydroxy 4 acetylthiobutanyl CoA ⇌ 4 acetylthiobut 2 enoyl CoA + H2O  (cytosol)
   Genes: k141_48_46

95. R hydroxy acetylthio acyl CoA thioesterase  Acetylthio C40 (RHACOAET40)
   3 Hydroxy 4 acetylthiobutanyl CoA + H2O → 3 Hydroxy 4 acetylthiobutanoic acid + CoA + H+  (cytosol)